Pyruvate metabolism in an organism or community that the file does not name
Subsystem of HOT1A3_5OrMore_nogap_model_SEED_model (wosnat/HOT1A3-model), a genome-scale metabolic model of an organism or community that the file does not name. It holds 6 reactions and 8 genes.
The model file names no subsystems; reactions are grouped by the subsystem or pathway that their identifiers have in BiGG, VMH, KEGG or MetaCyc, so a group may be only a fragment of its pathway.

reaction | equation | compartment | EC | gene rule | PMID
rxn00251_c0: phosphate oxaloacetate carboxy lyase adding phosphatephosphoenolpyruvate forming | Phosphate + Oxaloacetate + H+ <-> H2O + CO2 + Phosphoenolpyruvate | cytosol_0 | 4.1.1.31 | ACZ81_RS16725 | -
rxn00330_c0: acetyl CoA glyoxylate C acetyltransferase thioester hydrolysing carboxymethyl forming | H2O + Acetyl-CoA + Glyoxalate -> CoA + H+ + L-Malate | cytosol_0 | 2.3.3.9, 4.1.3.2 | ACZ81_RS13695 | -
rxn01274_c0: S Lactoylglutathione hydrolase | H2O + (R)-S-Lactoylglutathione -> GSH + H+ + D-Lactate | cytosol_0 | 3.1.2.6 | ACZ81_RS12140 | -
rxn01834_c0: S Lactoylglutathione methylglyoxal lyase isomerizing | (R)-S-Lactoylglutathione <-> GSH + 2-Oxopropanal | cytosol_0 | 4.4.1.5 | ACZ81_RS14165 or ACZ81_RS05945 | -
rxn00500_c0: Lactate NAD plus oxidoreductase | NAD + D-Lactate <-> NADH + Pyruvate + H+ | cytosol_0 | 1.1.1.28 | ACZ81_RS12895 or ACZ81_RS16060 | -
rxn00147_c0: ATP:pyruvate,water phosphotransferase | H2O + ATP + Pyruvate -> Phosphate + AMP + Phosphoenolpyruvate + 3 H+ | cytosol_0 | 2.7.9.2 | ACZ81_RS09130 | -

Genes: ACZ81_RS09130, ACZ81_RS16725, ACZ81_RS12895, ACZ81_RS16060, ACZ81_RS13695, ACZ81_RS12140, ACZ81_RS14165, ACZ81_RS05945